One subsystem of bin78.mdl (vicru93/Community-scale-metabolic-modelling-in-AD), a genome-scale metabolic model of an organism or community that the file does not name: 5 reactions and 26 genes.
The model file names no subsystems; reactions are grouped by the subsystem or pathway that their identifiers have in BiGG, VMH, KEGG or MetaCyc, so a group may be only a fragment of its pathway.

1. (S)-methylmalonyl-CoA carboxy-lyase (propanoyl-CoA-forming), EC 4.1.1.41, 4.1.1.94, 7.2.4.3
   H+ + D-methylmalonyl-CoA => CO2 + Propionyl-CoA  (cytosol)
   Genes: bin78.fa_assembly.RAST.CDS.1844_mRNA and bin78.fa_assembly.RAST.CDS.1844 and bin78.fa_assembly.RAST.CDS.1050_mRNA and bin78.fa_assembly.RAST.CDS.1053_mRNA and bin78.fa_assembly.RAST.CDS.1050 and bin78.fa_assembly.RAST.CDS.1053

2. Propane-1,3-diol:NAD+ 1-oxidoreductase, EC 1.1.1.202, 1.1.1.1
   NADH + H+ + Propanal <=> NAD + Optal  (cytosol)
   Genes: bin78.fa_assembly.RAST.CDS.1115_mRNA and bin78.fa_assembly.RAST.CDS.1677 and bin78.fa_assembly.RAST.CDS.1677_mRNA and bin78.fa_assembly.RAST.CDS.1115

3. Acetoacetyl-CoA:acetate CoA-transferase, EC 2.8.3.8, 2.8.3.-
   Acetate + Acetoacetyl-CoA => Acetyl-CoA + Acetoacetate  (cytosol)
   Genes: (bin78.fa_assembly.RAST.CDS.1909 and bin78.fa_assembly.RAST.CDS.1920 and bin78.fa_assembly.RAST.CDS.1920_mRNA and bin78.fa_assembly.RAST.CDS.1908_mRNA and bin78.fa_assembly.RAST.CDS.1908 and bin78.fa_assembly.RAST.CDS.1909_mRNA) or (bin78.fa_assembly.RAST.CDS.1919 and bin78.fa_assembly.RAST.CDS.1919_mRNA)

4. 2-oxobutanoate:ferredoxin 2-oxidoreductase (CoA-propanoylating), EC 1.2.7.2, 1.2.7.1
   CoA + 2-Oxobutyrate + 2 Oxidizedferredoxin => CO2 + H+ + Propionyl-CoA + 2 Reducedferredoxin  (cytosol)
   Genes: (bin78.fa_assembly.RAST.CDS.434_mRNA and bin78.fa_assembly.RAST.CDS.434) or (bin78.fa_assembly.RAST.CDS.1269_mRNA and bin78.fa_assembly.RAST.CDS.1271 and bin78.fa_assembly.RAST.CDS.1268_mRNA and bin78.fa_assembly.RAST.CDS.1269 and bin78.fa_assembly.RAST.CDS.1268 and bin78.fa_assembly.RAST.CDS.1271_mRNA)

5. 1-aminocyclopropane-1-carboxylate aminohydrolase (isomerizing), EC 4.1.99.4, 3.5.99.7
   NH3 + 2-Oxobutyrate => 1-Aminocyclopropane-1-carboxylate + H2O  (cytosol)

Subsystem: Propanoate metabolism